muropeptide degradation in an organism or community that the file does not name
Subsystem of gapseq_com (YunliEricHsieh/IMIC), a genome-scale metabolic model of an organism or community that the file does not name. It holds 24 reactions and 45 genes.
The model file names no subsystems; reactions are grouped by the subsystem or pathway that their identifiers have in BiGG, VMH, KEGG or MetaCyc, so a group may be only a fragment of its pathway.

1. L-cysteinylglycine dipeptidase
   Cys-Gly-c0 + H2O-c0 -> Glycine-c0 + L-Cysteine-c0  (c 8)
   Genes: HLX50_03305 or HLX50_10805

2. Nalpha-(beta-alanyl)-L-histidine hydrolase
   Carnosine-c0 + H2O-c0 -> L-Histidine-c0 + beta-Alanine-c0  (c 8)
   Genes: HLX50_08110

3. Nalpha-(beta-alanyl)-L-histidine hydrolase
   L-Histidine-c0 + beta-Alanine-c0 -> Carnosine-c0 + H2O-c0  (c 8)
   Genes: HLX50_01295

4. alpha-Aminobutyryl histidine hydrolase
   Homocarnosine-c0 + H2O-c0 -> L-Histidine-c0 + GABA-c0  (c 8)
   Genes: HLX50_01315 or HLX50_08790 or HLX50_21035

5. alpha-Aminobutyryl histidine hydrolase
   L-Histidine-c0 + GABA-c0 -> Homocarnosine-c0 + H2O-c0  (c 8)
   Genes: HLX50_11870

6. RXN0-6981.c
   L-alanine-L-glutamate-c0 + H2O-c0 -> L-Alanine-c0 + L-Glutamate-c0  (c 8)
   Genes: HLX50_22275

7. RXN0-6981.c
   L-Alanine-c0 + L-Glutamate-c0 -> L-alanine-L-glutamate-c0 + H2O-c0  (c 8)
   Genes: HLX50_05355 or HLX50_09775 or HLX50_10420 or HLX50_18945 or HLX50_19225

8. murein L,D-carboxypeptidase (murein5px4p) (periplasm)
   two disacharide linked murein units, pentapeptide crosslinked tetrapeptide (A2pm->D-ala) (middle of chain)-c0 + H2O-c0 -> Ala-Ala-c0 + two disacharide linked murein units, tripeptide crosslinked tetrapeptide (A2pm->D-ala) (middle of chain)-c0  (c 8)
   Genes: HLX50_20470

9. murein L,D-carboxypeptidase (murein5px4p) (periplasm)
   Ala-Ala-c0 + two disacharide linked murein units, tripeptide crosslinked tetrapeptide (A2pm->D-ala) (middle of chain)-c0 -> two disacharide linked murein units, pentapeptide crosslinked tetrapeptide (A2pm->D-ala) (middle of chain)-c0 + H2O-c0  (c 8)
   Genes: HLX50_03260 or HLX50_14990 or HLX50_20295 or HLX50_22670

10. murein L,D-carboxypeptidase (murein4p4p) (periplasm)
   H2O-c0 + two linked disacharide tetrapeptide murein units (uncrosslinked, middle of chain)-c0 -> D-Alanine-c0 + two linked disacharide tetrapeptide and tripeptide murein units (uncrosslinked, middle of chain)-c0  (c 8)
   Genes: HLX50_20470

11. murein L,D-carboxypeptidase (murein4p4p) (periplasm)
   D-Alanine-c0 + two linked disacharide tetrapeptide and tripeptide murein units (uncrosslinked, middle of chain)-c0 -> H2O-c0 + two linked disacharide tetrapeptide murein units (uncrosslinked, middle of chain)-c0  (c 8)
   Genes: HLX50_03260 or HLX50_14990 or HLX50_20295 or HLX50_22670

12. murein L,D-carboxypeptidase (murein5p5p) (periplasm)
   H2O-c0 + two linked disacharide pentapeptide murein units (uncrosslinked, middle of chain)-c0 -> Ala-Ala-c0 + two linked disacharide pentapeptide and tripeptide murein units (uncrosslinked, middle of chain)-c0  (c 8)
   Genes: HLX50_20470

13. murein L,D-carboxypeptidase (murein5p5p) (periplasm)
   Ala-Ala-c0 + two linked disacharide pentapeptide and tripeptide murein units (uncrosslinked, middle of chain)-c0 -> H2O-c0 + two linked disacharide pentapeptide murein units (uncrosslinked, middle of chain)-c0  (c 8)
   Genes: HLX50_22775 and HLX50_22770

14. murein L,D-carboxypeptidase (murein4p3p) (periplasm)
   H2O-c0 + two linked disacharide tetrapeptide and tripeptide murein units (uncrosslinked, middle of chain)-c0 -> D-Alanine-c0 + two linked disacharide tripeptide murein units (uncrosslinked, middle of chain)-c0  (c 8)
   Genes: HLX50_07335 or HLX50_19340 or HLX50_21430 or HLX50_21555

15. murein L,D-carboxypeptidase (murein4p3p) (periplasm)
   D-Alanine-c0 + two linked disacharide tripeptide murein units (uncrosslinked, middle of chain)-c0 -> H2O-c0 + two linked disacharide tetrapeptide and tripeptide murein units (uncrosslinked, middle of chain)-c0  (c 8)
   Genes: HLX50_01535

16. murein L,D-carboxypeptidase (murein5px3p) (periplasm)
   two disacharide linked murein units, pentapeptide corsslinked tripeptide (A2pm->A2pm) (middle of chain)-c0 + H2O-c0 -> Ala-Ala-c0 + two disacharide linked murein units, tripeptide crosslinked tripeptide (A2pm->A2pm) (middle of chain)-c0  (c 8)
   Genes: HLX50_06800 and (HLX50_20980 or HLX50_20985)

17. RXN0-6975.c
   ala-L-asp-L-c0 + H2O-c0 -> L-Alanine-c0 + L-Aspartate-c0  (c 8)
   Genes: HLX50_12115

18. RXN0-6974.c
   Gly-Met-c0 + H2O-c0 -> Glycine-c0 + L-Methionine-c0  (c 8)
   Genes: HLX50_12115

19. RXN0-6987.c
   gly-asp-L-c0 + H2O-c0 -> L-Aspartate-c0 + Glycine-c0  (c 8)
   Genes: HLX50_06800 and (HLX50_20980 or HLX50_20985)

20. RXN0-6976.c
   Ala-Gln-c0 + H2O-c0 -> L-Alanine-c0 + L-Glutamine-c0  (c 8)
   Genes: HLX50_06800 and (HLX50_20980 or HLX50_20985)

21. RXN0-6977.c
   L-alanylglycine-c0 + H2O-c0 -> L-Alanine-c0 + Glycine-c0  (c 8)
   Genes: HLX50_21355

22. RXN0-6978.c
   Ala-His-c0 + H2O-c0 -> L-Alanine-c0 + L-Histidine-c0  (c 8)
   Genes: HLX50_21355

23. RXN0-6979.c
   Ala-Leu-c0 + H2O-c0 -> L-Alanine-c0 + L-Leucine-c0  (c 8)
   Genes: HLX50_04465 or HLX50_11705

24. RXN0-6983.c
   Gly-Gln-c0 + H2O-c0 -> Glycine-c0 + L-Glutamine-c0  (c 8)
   Genes: HLX50_02800 or HLX50_02960 or HLX50_04960 or HLX50_04975 or HLX50_07335 or HLX50_10025 or HLX50_10565 or HLX50_10990 or HLX50_11235 or HLX50_15330 or HLX50_18875 or HLX50_19980 or HLX50_21500

Genes: HLX50_03305, HLX50_10805, HLX50_08110, HLX50_01315, HLX50_08790, HLX50_21035, HLX50_22275, HLX50_20470, HLX50_07335, HLX50_19340, HLX50_21430, HLX50_21555, HLX50_06800, HLX50_20980, HLX50_20985, HLX50_12115, HLX50_21355, HLX50_04465, HLX50_11705, HLX50_02800, HLX50_02960, HLX50_04960, HLX50_04975, HLX50_10025, HLX50_10565, HLX50_10990, HLX50_11235, HLX50_15330, HLX50_18875, HLX50_19980, HLX50_21500, HLX50_01295, HLX50_11870, HLX50_05355, HLX50_09775, HLX50_10420, HLX50_18945, HLX50_19225, HLX50_03260, HLX50_14990, HLX50_20295, HLX50_22670, HLX50_22775, HLX50_22770, HLX50_01535